Pathway: DNA replication - Enterobacter sp. HNDS-6
KEGG pathway enth03030
Organism: Enterobacter sp. HNDS-6 (Prokaryotes > Bacteria > Enterobacteria > Enterobacter)
Derived from the reference map by orthology, which does not show that the pathway is active here.
Only part of this genome's gene assignments is listed here.
Class: Genetic Information Processing > Replication and repair

A complex network of interacting proteins and enzymes is required for DNA replication. Generally, DNA replication follows a multistep enzymatic pathway. At the DNA replication fork, a DNA helicase (DnaB or MCM complex) precedes the DNA synthetic machinery and unwinds the duplex parental DNA in cooperation with the SSB or RPA. On the leading strand, replication occurs continuously in a 5 to 3 direction, whereas on the lagging strand, DNA replication occurs discontinuously by synthesis and joining of short Okazaki fragments. In prokaryotes, the leading strand replication apparatus consists of a DNA polymerase (pol III core), a sliding clamp (beta), and a clamp loader (gamma delta complex). The DNA primase (DnaG) is needed to form RNA primers. Normally, during replication of the lagging-strand DNA template, an RNA primer is removed either by an RNase H or by the 5 to 3 exonuclease activity of DNA pol I, and the DNA ligase joins the Okazaki fragments. In eukaryotes, three DNA polymerases (alpha, delta, and epsilon) have been identified. DNA primase forms a permanent complex with DNA polymerase alpha. PCNA and RFC function as a clamp and a clamp loader. FEN 1 and RNase H1 remove the RNA from the Okazaki fragments and DNA ligase I joins the DNA.

Genes:
- ligA (ABFI50_02995): DNA ligase (NAD+) [K01972; EC 6.5.1.2]
- polA (ABFI50_08950): DNA polymerase I [K02335; EC 2.7.7.7]
- dnaE (ABFI50_13275): DNA polymerase III subunit alpha [K02337; EC 2.7.7.7]
- dnaN (ABFI50_09245): DNA polymerase III subunit beta [K02338; EC 2.7.7.7]
- holB (ABFI50_17590): DNA polymerase III subunit delta' [K02341; EC 2.7.7.7]
- dnaQ (ABFI50_13435): DNA polymerase III subunit epsilon [K02342; EC 2.7.7.7]
- dnaX (ABFI50_14315): DNA polymerase III subunit gamma/tau [K02343; EC 2.7.7.7]
- ssb1 (ABFI50_10685): single-strand DNA-binding protein [K03111]
- rnhB (ABFI50_13270): ribonuclease HII [K03470; EC 3.1.26.4]
